One subsystem of SRR9205927.asm1 (Gibbons-Lab/2021_microbiome_course_data), a genome-scale metabolic model of an organism or community that the file does not name: 12 reactions and 16 genes.
The model file names no subsystems; reactions are grouped by the subsystem or pathway that their identifiers have in BiGG, VMH, KEGG or MetaCyc, so a group may be only a fragment of its pathway.

1. (S)-alpha-hydroxyglutarate dehydrogenase, EC 1.1.1.272, 1.1.1.399
   (S)-2-Hydroxyglutarate + NAD+ <=> 2-Oxoglutarate + H+ + NADH  (cytosol)
   Genes: k141_118_57
   MetaNetX MNXR95630

2. D-serine dehydrogenase
   NADP+ + D-Serine <=> 2-Aminomalonate semialdehyde + H+ + NADPH  (cytosol)
   Genes: k141_36_11
   Rhea 30107, 30108; MetaNetX MNXR97797

3. L-serine dehydrogenase, EC 1.1.1.276
   NADP+ + L-Serine <=> 2-Aminomalonate semialdehyde + H+ + NADPH  (cytosol)
   Genes: k141_36_11
   Rhea 21596, 21597; KEGG R06126; MetaNetX MNXR101242

4. Glycerate kinase, EC 2.7.1.165, 2.7.1.31
   ATP + (R)-Glycerate => D-Glycerate 2-phosphate + ADP + H+  (cytosol)
   Genes: k141_20_73
   Rhea 27377, 27378; KEGG R08572; MetaNetX MNXR100329

5. Phosphoglycerate dehydrogenase, EC 1.1.1.95
   3-Phospho-D-glycerate + NAD+ => 3-Phosphohydroxypyruvate + H+ + NADH  (cytosol)
   Genes: k141_105_64 or k141_118_57 or k141_31_124 or k141_31_65 or (k141_118_57 and k141_31_65)
   Rhea 12641, 12642; KEGG R01513; MetaNetX MNXR102527

6. Phosphoserine transaminase, EC 2.6.1.52
   3-Phosphohydroxypyruvate + L-Glutamate => 2-Oxoglutarate + O-Phospho-L-serine  (cytosol)
   Genes: k141_31_123
   Rhea 14329, 14330; KEGG R04173; MetaNetX MNXR103225

7. Phosphoserine phosphatase (L-serine), EC 3.1.3.3
   H2O + O-Phospho-L-serine => Phosphate + L-Serine  (cytosol)
   Genes: k141_97_101
   Rhea 21208, 21209; KEGG R00582; MetaNetX MNXR103260

8. Glycine hydroxymethyltransferase, reversible, EC 2.1.2.1
   L-Serine + 5,6,7,8-Tetrahydrofolate <=> Glycine + H2O + 5,10-Methylenetetrahydrofolate  (cytosol)
   Genes: k141_92_70
   Rhea 15481, 15482; KEGG R00945; MetaNetX MNXR100142

9. Glycine C-acetyltransferase, EC 2.3.1.29, 2.3.1.37
   Acetyl-CoA + Glycine <=> L-2-Amino-3-oxobutanoate + CoA  (cytosol)
   Genes: k141_20_140
   Rhea 20736, 20737; KEGG R00371; MetaNetX MNXR100313

10. L-serine deaminase, EC 4.3.1.15, 4.3.1.17, 4.3.1.19
   L-Serine => Ammonium + Pyruvate  (cytosol)
   Genes: k141_20_17 or k141_22_20
   Rhea 19169, 19170; KEGG R00220, R00223; MetaNetX MNXR104339

11. D-serine deaminase, EC 4.3.1.18
   D-Serine => Ammonium + Pyruvate  (cytosol)
   Genes: k141_22_20
   Rhea 13977, 13978; KEGG R00221; MetaNetX MNXR104338

12. L-threonine dehydrogenase, EC 1.1.1.103
   NAD+ + L-Threonine => L-2-Amino-3-oxobutanoate + H+ + NADH  (cytosol)
   Genes: k141_19_89 or k141_20_141 or k141_53_150 or k141_61_116
   Rhea 13161, 13162; KEGG R01465; MetaNetX MNXR103402

Genes: k141_118_57, k141_36_11, k141_92_70, k141_20_140, k141_20_73, k141_105_64, k141_31_124, k141_31_65, k141_31_123, k141_97_101, k141_22_20, k141_20_17, k141_19_89, k141_20_141, k141_53_150, k141_61_116

Subsystem: Glycine and Serine Metabolism